Pentose and glucuronate interconversions in Alteromonas macleodii
Subsystem of MIT1002_intersection_SEED_model (C-CoMP-STC/GEM-mit1002), a genome-scale metabolic model of Alteromonas macleodii. It holds 5 reactions and 5 genes.
The model file names no subsystems; reactions are grouped by the subsystem or pathway that their identifiers have in BiGG, VMH, KEGG or MetaCyc, so a group may be only a fragment of its pathway.

1. UTP:alpha-D-glucose-1-phosphate uridylyltransferase, EC 2.7.7.9
   UTP + Glucose-1-phosphate => PPi + UDP-glucose  (cytosol_0)
   Genes: MIT1002_00981

2. UDP glucose NAD plus 6 oxidoreductase, EC 1.1.1.22
   H2O + 2 NAD + UDP-glucose <=> 2 NADH + 3 H+ + UDPglucuronate  (cytosol_0)
   Genes: MIT1002_03556

3. 2-Dehydro-3-deoxy-D-gluconate:NAD+ 5-oxidoreductase, EC 1.1.1.125, 1.1.1.127
   NAD + 2-keto-3-deoxygluconate <=> NADH + H+ + 2,5-Diketo-3-deoxy-D-gluconate  (cytosol_0)
   Genes: MIT1002_02424 or MIT1002_03304

4. D Galacturonate aldose ketose isomerase, EC 5.3.1.12
   D-Galacturonate <=> D-Tagaturonate  (cytosol_0)
   Genes: MIT1002_02431

5. D glucuronate aldose ketose isomerase, EC 5.3.1.12
   Glucuronate <=> D-Fructuronate  (cytosol_0)
   Genes: MIT1002_02431

Genes: MIT1002_03556, MIT1002_00981, MIT1002_02424, MIT1002_03304, MIT1002_02431